SRR9220590.asm1 (Gibbons-Lab/2021_microbiome_course_data): Fructose and mannose metabolism
Organism: an organism or community that the file does not name
10 reactions and 10 genes.
The model file names no subsystems; reactions are grouped by the subsystem or pathway that their identifiers have in BiGG, VMH, KEGG or MetaCyc, so a group may be only a fragment of its pathway.

- ATP + D-Galactose => ADP + D-Galactose 6-phosphate + H+ in the cytosol. A6PAG, encoded by k141_25_33.
- ATP + Beta D-Galactose => ADP + D-Galactose 6-phosphate + H+ in the cytosol. A6PAG2, encoded by k141_25_33.
- ATP + Beta-D-fructose => ADP + D-Fructose 6-phosphate + H+ in the cytosol. ABFPT2, no gene assigned.
- CTP + D-Fructose 6-phosphate => CDP + D-Fructose 1,6-bisphosphate + H+ in the cytosol. CD6P, encoded by k141_58_19 or k141_64_51.
- D-Fructose 6-phosphate + ITP => D-Fructose 1,6-bisphosphate + H+ + IDP in the cytosol. ID6P, encoded by k141_58_19 or k141_64_51.
- D-Fructose 6-phosphate + UTP => D-Fructose 1,6-bisphosphate + H+ + UDP in the cytosol. UTP:D-fructose-6-phosphate 1-phosphotransferase EC:2.7.1.11, encoded by k141_58_19 or k141_64_51.
- Alpha D-glucose => D-Fructose in the cytosol. DGAK, encoded by k141_67_127.
- D-Fructose 1-phosphate <=> Dihydroxyacetone phosphate + D-Glyceraldehyde in the cytosol. D Fructose 1 phosphate D glyceraldehyde 3 phosphate lyase (EC 4.1.2.13), encoded by k141_4_138 or k141_80_28.
- GTP + H+ + D-Mannose 1-phosphate => GDP-D-mannose + Diphosphate in the cytosol. Mannose 1 phosphate guanylyltransferase (EC 2.7.7.13), encoded by k141_64_61 or k141_84_41 or k141_86_72.
- NAD+ + D-Sorbitol => D-Fructose + H+ + NADH in the cytosol. D sorbitol dehydrogenase  D fructose producing (EC 1.1.1.14, 1.1.1.15), encoded by k141_80_107.

Genes: k141_25_33, k141_58_19, k141_64_51, k141_67_127, k141_4_138, k141_80_28, k141_64_61, k141_84_41, k141_86_72, k141_80_107